Fatty acid biosynthesis in Limosilactobacillus reuteri
Subsystem of Lactobacillus reuteri strain LTH2584 (Tjmoutinho/Lactobacillus), a genome-scale metabolic model of Limosilactobacillus reuteri. It holds 18 reactions and 4 genes.
The model file names no subsystems; reactions are grouped by the subsystem or pathway that their identifiers have in BiGG, VMH, KEGG or MetaCyc, so a group may be only a fragment of its pathway.

- NADH + 2 H+ + (2E)-Dodecenoyl-[acp] -> NAD + Dodecanoyl-ACP in the cytosol. Dodecanoyl-[acyl-carrier protein]:malonyl-CoA C-acyltransferase(decarboxylating, oxoacyl- and enoyl-reducing) (EC 1.3.1.9, 2.3.1.86), encoded by 1598__SBML_DOTZSBML_DOT__peg_._673.
- Dodecanoyl-ACP + Malonyl-acyl-carrierprotein- -> CO2 + 3-oxotetradecanoyl-acp + ACP in the cytosol. dodecanoyl-[acyl-carrier-protein]:malonyl-[acyl-carrier-protein] C-acyltransferase (decarboxylating) (EC 2.3.1.179, 2.3.1.180, 2.3.1.41), encoded by 1598__SBML_DOTZSBML_DOT__peg_._680 and 1598__SBML_DOTZSBML_DOT__peg_._684.
- CoA + H+ + hexadecanoyl-acp <-> Palmitoyl-CoA + ACP in the cytosol. [Acyl-carrier-protein] acetyltransferase, encoded by 1598__SBML_DOTZSBML_DOT__peg_._682.
- H+ + Malonyl-CoA + ACP <-> CoA + Malonyl-acyl-carrierprotein- in the cytosol. Malonyl-CoA:[acyl-carrier-protein] S-malonyltransferase (EC 2.3.1.39, 2.3.1.85, 2.3.1.86), encoded by 1598__SBML_DOTZSBML_DOT__peg_._682.
- Butyryl-ACP + Malonyl-acyl-carrierprotein- -> CO2 + 3-Oxohexanoyl-[acp] + ACP in the cytosol. butyryl-[acyl-carrier protein]:malonyl-[acyl-carrier-protein] C-acyltransferase (decarboxylating) (EC 2.3.1.179, 2.3.1.180, 2.3.1.41), encoded by 1598__SBML_DOTZSBML_DOT__peg_._680 and 1598__SBML_DOTZSBML_DOT__peg_._684.
- Acetyl-CoA + ACP <-> CoA + Acetyl-ACP in the cytosol. acetyl-CoA:[acyl-carrier-protein] S-acetyltransferase (EC 2.3.1.179, 2.3.1.180, 2.3.1.38), encoded by 1598__SBML_DOTZSBML_DOT__peg_._680 and 1598__SBML_DOTZSBML_DOT__peg_._684.
- Malonyl-acyl-carrierprotein- + Acetyl-ACP -> CO2 + Acetoacetyl-ACP + ACP in the cytosol. Acyl-[acyl-carrier-protein]:malonyl-[acyl-carrier-protein] C-acyltransferase (decarboxylating) (EC 2.3.1.179, 2.3.1.180, 2.3.1.41), encoded by 1598__SBML_DOTZSBML_DOT__peg_._680 and 1598__SBML_DOTZSBML_DOT__peg_._684.
- H+ + Hexanoyl-ACP + Malonyl-acyl-carrierprotein- -> CO2 + 3-oxooctanoyl-acp + ACP in the cytosol. hexanoyl-[acyl-carrier protein]:malonyl-[acyl-carrier-protein] C-acyltransferase (decarboxylating) (EC 2.3.1.179, 2.3.1.180, 2.3.1.41), encoded by 1598__SBML_DOTZSBML_DOT__peg_._680 and 1598__SBML_DOTZSBML_DOT__peg_._684.
- Decanoyl-ACP + Malonyl-acyl-carrierprotein- -> CO2 + 3-oxododecanoyl-acp + ACP in the cytosol. Decanoyl-[acyl-carrier protein]:malonyl-[acyl-carrier-protein] C-acyltransferase (decarboxylating) (EC 2.3.1.179, 2.3.1.180, 2.3.1.41), encoded by 1598__SBML_DOTZSBML_DOT__peg_._680 and 1598__SBML_DOTZSBML_DOT__peg_._684.
- Myristoyl-ACP + Malonyl-acyl-carrierprotein- -> CO2 + 3-oxohexadecanoyl-acp + ACP in the cytosol. Tetradecanoyl-[acyl-carrier protein]:malonyl-[acyl-carrier-protein] C-acyltransferase (decarboxylating) (EC 2.3.1.179, 2.3.1.180, 2.3.1.41), encoded by 1598__SBML_DOTZSBML_DOT__peg_._680 and 1598__SBML_DOTZSBML_DOT__peg_._684.
- Octanoyl-ACP + Malonyl-acyl-carrierprotein- -> CO2 + 3-oxodecanoyl-acp + ACP in the cytosol. Octanoyl-[acyl-carrier protein]:malonyl-[acyl-carrier-protein] C-acyltransferase (decarboxylating) (EC 2.3.1.179, 2.3.1.180, 2.3.1.41), encoded by 1598__SBML_DOTZSBML_DOT__peg_._680 and 1598__SBML_DOTZSBML_DOT__peg_._684.
- NADH + 2 H+ + (2E)-Decenoyl-[acp] -> NAD + Decanoyl-ACP in the cytosol. Decanoyl-[acyl-carrier protein]:malonyl-CoA C-acyltransferase(decarboxylating, oxoacyl- and enoyl-reducing) (EC 1.3.1.9, 2.3.1.86), encoded by 1598__SBML_DOTZSBML_DOT__peg_._673.
- NADH + 2 H+ + But-2-enoyl-[acyl-carrier protein] -> NAD + Butyryl-ACP in the cytosol. Butyryl-[acyl-carrier protein]:malonyl-CoA C-acyltransferase(decarboxylating, oxoacyl- and enoyl-reducing) (EC 1.3.1.9, 2.3.1.86), encoded by 1598__SBML_DOTZSBML_DOT__peg_._673.
- NADH + H+ + (2E)-Octadecenoyl-[acp] <-> NAD + Stearoyl-[acyl-carrier protein] in the cytosol. rxn07579 (EC 1.3.1.-, 1.3.1.9), encoded by 1598__SBML_DOTZSBML_DOT__peg_._673.
- NADH + H+ + (2E)-Octenoyl-[acp] -> NAD + Octanoyl-ACP in the cytosol. Octanoyl-[acyl-carrier protein]:malonyl-CoA C-acyltransferase(decarboxylating, oxoacyl- and enoyl-reducing) (EC 1.3.1.9, 2.3.1.86), encoded by 1598__SBML_DOTZSBML_DOT__peg_._673.
- NADH + H+ + (2E)-Hexadecenoyl-[acp] -> NAD + hexadecanoyl-acp in the cytosol. Hexadecanoyl-[acyl-carrier protein]:malonyl-CoA C-acyltransferase(decarboxylating, oxoacyl- and enoyl-reducing) (EC 1.3.1.9, 2.3.1.86), encoded by 1598__SBML_DOTZSBML_DOT__peg_._673.
- NADH + 2 H+ + (2E)-Tetradecenoyl-[acp] -> NAD + Myristoyl-ACP in the cytosol. Tetradecanoyl-[acyl-carrier protein]:malonyl-CoA C-acyltransferase(decarboxylating, oxoacyl- and enoyl-reducing) (EC 1.3.1.9, 2.3.1.86), encoded by 1598__SBML_DOTZSBML_DOT__peg_._673.
- NADH + H+ + (2E)-Hexenoyl-[acp] -> NAD + Hexanoyl-ACP in the cytosol. Hexanoyl-[acyl-carrier protein]:malonyl-CoA C-acyltransferase(decarboxylating, oxoacyl- and enoyl-reducing) (EC 1.3.1.9, 2.3.1.86), encoded by 1598__SBML_DOTZSBML_DOT__peg_._673.

Genes: 1598__SBML_DOTZSBML_DOT__peg_._680, 1598__SBML_DOTZSBML_DOT__peg_._684, 1598__SBML_DOTZSBML_DOT__peg_._673, 1598__SBML_DOTZSBML_DOT__peg_._682